Fructose and mannose metabolism in an organism or community that the file does not name
Subsystem of SRR9275217.asm1 (Gibbons-Lab/2021_microbiome_course_data), a genome-scale metabolic model of an organism or community that the file does not name. It holds 6 reactions and 4 genes.
The model file names no subsystems; reactions are grouped by the subsystem or pathway that their identifiers have in BiGG, VMH, KEGG or MetaCyc, so a group may be only a fragment of its pathway.

- ATP + D-Galactose → ADP + D-Galactose 6-phosphate + H+ in the cytosol. A6PAG, encoded by k141_215_81.
- ATP + Beta D-Galactose → ADP + D-Galactose 6-phosphate + H+ in the cytosol. A6PAG2, encoded by k141_215_81.
- ATP + Beta-D-fructose → ADP + D-Fructose 6-phosphate + H+ in the cytosol. ABFPT2, no gene assigned.
- D-Fructose 1-phosphate ⇌ Dihydroxyacetone phosphate + D-Glyceraldehyde in the cytosol. D Fructose 1 phosphate D glyceraldehyde 3 phosphate lyase (EC 4.1.2.13), encoded by k141_767_73.
- GTP + H+ + D-Mannose 1-phosphate → GDP-D-mannose + Diphosphate in the cytosol. Mannose 1 phosphate guanylyltransferase (EC 2.7.7.13), encoded by k141_104_58 or k141_560_19.
- Nicotinamide adenine dinucleotide + D-Sorbitol → D-Fructose + H+ + Nicotinamide adenine dinucleotide - reduced in the cytosol. D sorbitol dehydrogenase  D fructose producing (EC 1.1.1.14, 1.1.1.15), no gene assigned.